fatty acid beta-oxidation VI (peroxisome) in an organism or community that the file does not name
Subsystem of CFT073 (PaulineGHG/aucomana), a genome-scale metabolic model of an organism or community that the file does not name. It holds 4 reactions and 10 genes.

reaction | equation | compartment | EC | gene rule | PMID
ACYLCOASYN-RXN: 2,3,4-saturated fatty acyl-CoA synthetase | a 2,3,4-saturated fatty acid + coenzyme A + ATP → a 2,3,4-saturated fatty acyl CoA + diphosphate + AMP | cytosol | - | (c2209) or (c3109) | -
ENOYL-COA-HYDRAT-RXN: Putative crotonase | a (2E)-2-enoyl-CoA + H2O → a 2,3,4-saturated (3S)-3-hydroxyacyl-CoA | cytosol | - | (c2886) or (c4793) or (c5301) or (c5023) | -
OHACYL-COA-DEHYDROG-RXN: (S)-3-hydroxyacyl-CoA:NAD+ oxidoreductase | a 2,3,4-saturated (3S)-3-hydroxyacyl-CoA + NAD+ → NADH + a 2,3,4-saturated 3-oxoacyl-CoA + H+ | cytosol | - | (c2886) or (c4793) or (c2467) | -
KETOACYLCOATHIOL-RXN: Probable 3-ketoacyl-CoA thiolase | coenzyme A + a 2,3,4-saturated 3-oxoacyl-CoA → a 2,3,4-saturated fatty acyl CoA + acetyl-CoA | cytosol | - | (c4792) or (c2887) or (c2767) | -